Valine, leucine and isoleucine biosynthesis in an organism or community that the file does not name
Subsystem of MEint10152_SEED_model (celawson87/reverseEcology), a genome-scale metabolic model of an organism or community that the file does not name. It holds 10 reactions and 6 genes.
The model file names no subsystems; reactions are grouped by the subsystem or pathway that their identifiers have in BiGG, VMH, KEGG or MetaCyc, so a group may be only a fragment of its pathway.

- 2,3-Dihydroxy-3-methylvalerate -> 3MOP + H2O in the cytosol_0. 2 3 Dihydroxy 3 methylpentanoate hydro lyase (EC 4.2.1.9), encoded by MEint10152_CDS_1374.
- NAD + 3-Isopropylmalate <-> 2-isopropyl-3-oxosuccinate + H+ + NADH in the cytosol_0. 3-Isopropylmalate:NAD+ oxidoreductase (EC 1.1.1.85), encoded by MEint10152_CDS_406.
- 2-isopropyl-3-oxosuccinate + H+ -> CO2 + 4MOP in the cytosol_0. 2-Oxo-4-methyl-3-carboxypentanoate decarboxylation, encoded by unknown gene.
- NADP + 2,3-Dihydroxy-3-methylvalerate <-> H+ + (R)-3-Hydroxy-3-methyl-2-oxopentanoate + NADPH in the cytosol_0. 2 3 Dihydroxy 3 methylpentanoate NADP oxidoreductase (EC 1.1.1.86), encoded by MEint10152_CDS_1065.
- 2-Aceto-2-hydroxybutanoate <-> (R)-3-Hydroxy-3-methyl-2-oxopentanoate in the cytosol_0. (S)-2-Aceto-2-hydroxybutanoate:NADP+ oxidoreductase (isomerizing) (EC 5.4.99.3), encoded by MEint10152_CDS_1065.
- Pyruvate + L-Valine <-> 3-Methyl-2-oxobutanoate + L-Alanine in the cytosol_0. L-Valine:pyruvate aminotransferase (EC 2.6.1.66), encoded by MEint10152_CDS_1231.
- 3-Methyl-2-oxobutanoate + H2O + Acetyl-CoA -> H+ + 2-Isopropylmalate + CoA in the cytosol_0. 3-Carboxy-3-hydroxy-4-methylpentanoate 3-methyl-2-oxobutanoate-lyase (EC 4.1.3.12), encoded by MEint10152_CDS_1283.
- 2-Isopropylmalate <-> 2-Isopropylmaleate + H2O in the cytosol_0. 2-Isopropylmalate hydro-lyase (EC 4.2.1.33), encoded by MEint10152_CDS_414.
- 3-Isopropylmalate <-> 2-Isopropylmaleate + H2O in the cytosol_0. 3-Isopropylmalate hydro-lyase (EC 4.2.1.33), encoded by unknown gene and MEint10152_CDS_414.
- NADP + 2,3-Dihydroxy-isovalerate <-> H+ + 2-Oxo-3-hydroxyisovalerate + NADPH in the cytosol_0. 2 3 Dihydroxy 3 methylbutanoate NADP oxidoreductase (EC 1.1.1.86), encoded by MEint10152_CDS_1065.